SGB_010 (petemeng/metagenomics-best-practices): PWY-8184
Organism: an organism or community that the file does not name
4 reactions and 4 genes.

1. L-Leucine:2-oxoglutarate aminotransferase, EC 2.6.1.42
   2-Oxoglutarate + L-Leucine <-> L-Glutamate + 4MOP  (cytosol)
   Genes: SGB_010__k141_30050_81

2. L-Valine:2-oxoglutarate aminotransferase, EC 2.6.1.42
   2-Oxoglutarate + L-Valine <-> L-Glutamate + 3-Methyl-2-oxobutanoate  (cytosol)
   Genes: SGB_010__k141_30050_81

3. L-Isoleucine:2-oxoglutarate aminotransferase, EC 2.6.1.42
   2-Oxoglutarate + L-Isoleucine <-> L-Glutamate + 3MOP  (cytosol)
   Genes: SGB_010__k141_30050_81

4. 2-oxobutanoate:ferredoxin 2-oxidoreductase (CoA-propionylating), EC 1.2.7.1
   CoA + 2-Oxobutyrate + 2 Oxidizedferredoxin -> H+ + CO2 + Propionyl-CoA + 2 Reducedferredoxin  (cytosol)
   Genes: SGB_010__k141_34457_20 and SGB_010__k141_34457_22 and SGB_010__k141_34457_23